A KEGG organism pathway
Organism: Shewanella sp. ANA-3 (Prokaryotes > Bacteria > other Gammaproteobacteria > Shewanella)
Derived from the reference map by orthology, which does not show that the pathway is active here.

Reactions:
- L-Alanine <=> D-Alanine (R00401, EC 5.1.1.1). Catalysed by alanine racemase: Shewana3_0714.
- D-Alanine => D-Alanyl-D-alanine. ATP + 2 D-Alanine <=> ADP + Orthophosphate + D-Alanyl-D-alanine (R01150, EC 6.3.2.4). Catalysed by D-alanine-D-alanine ligase: Shewana3_2307.
- D-Glutamine => D-Glutamate. D-Glutamine + H2O <=> D-Glutamate + Ammonia (R01579, EC 3.5.1.2). Catalysed by glutaminase: Shewana3_1184.
- D-Glutamate => UDP-N-acetylmuramoyl-L-alanyl-D-glutamate. ATP + UDP-N-acetylmuramoyl-L-alanine + D-Glutamate <=> ADP + Orthophosphate + UDP-N-acetylmuramoyl-L-alanyl-D-glutamate (R02783, EC 6.3.2.9). Catalysed by UDP-N-acetylmuramoylalanine--D-glutamate ligase: Shewana3_3745.
- L-Glutamate <=> D-Glutamate (R00260, EC 5.1.1.3). Catalysed by glutamate racemase: Shewana3_0180.
- LL-2,6-Diaminoheptanedioate <=> meso-2,6-Diaminoheptanedioate (R02735, EC 5.1.1.7). Catalysed by diaminopimelate epimerase: Shewana3_0391.
- meso-2,6-Diaminoheptanedioate => L-Lysine. meso-2,6-Diaminoheptanedioate <=> L-Lysine + CO2 (R00451, EC 4.1.1.20). Catalysed by diaminopimelate decarboxylase: Shewana3_0390.

Name of this pathway: D-Amino acid metabolism - Shewanella sp. ANA-3
KEGG pathway shn00470
Class: Metabolism > Metabolism of other amino acids
